A KEGG organism pathway
Organism: Bacillus sp. N1-1 (Prokaryotes > Bacteria > Bacilli > Bacillus)
Projected from a reference pathway through KEGG orthologs, so not all of it need apply to this organism.
Only part of this genome's gene assignments is listed here.

[Reaction sequence 1 (genes listed for only part of it)]
(1) Pyruvate <=> (S)-2-Acetolactate. (S)-2-Acetolactate + CO2 <=> 2 Pyruvate (R00226, EC 2.2.1.6). Catalysed by acetolactate synthase I/III small subunit: ilvN (GNK04_18265).
(2) (S)-2-Acetolactate <=> 3-Hydroxy-3-methyl-2-oxobutanoic acid (R05071, EC 1.1.1.86). Catalysed by ketol-acid reductoisomerase: ilvC (GNK04_18260).
(3) 3-Hydroxy-3-methyl-2-oxobutanoic acid <=> (R)-2,3-Dihydroxy-3-methylbutanoate. (R)-2,3-Dihydroxy-3-methylbutanoate + NADP+ <=> 3-Hydroxy-3-methyl-2-oxobutanoic acid + NADPH + H+ (R04440, EC 1.1.1.86). Catalysed by ketol-acid reductoisomerase: ilvC.
Alternative to steps 2-3: (S)-2-Acetolactate => (R)-2,3-Dihydroxy-3-methylbutanoate. (R)-2,3-Dihydroxy-3-methylbutanoate + NADP+ <=> (S)-2-Acetolactate + NADPH + H+ (R04439, EC 1.1.1.86). Catalysed by ketol-acid reductoisomerase: ilvC.
(4) (R)-2,3-Dihydroxy-3-methylbutanoate <=> 3-Methyl-2-oxobutanoic acid. (R)-2,3-Dihydroxy-3-methylbutanoate <=> 3-Methyl-2-oxobutanoic acid + H2O (R04441, EC 4.2.1.9). Catalysed by dihydroxy-acid dehydratase: ilvD (GNK04_18865).
(5) 3-Methyl-2-oxobutanoic acid <=> L-Valine. Reaction R01214.
(6) New starting compound: 2-Oxobutanoate <=> (S)-2-Aceto-2-hydroxybutanoate. Pyruvate + 2-Oxobutanoate <=> (S)-2-Aceto-2-hydroxybutanoate + CO2 (R08648, EC 2.2.1.6). Catalysed by acetolactate synthase I/III small subunit: ilvN.
(7) (S)-2-Aceto-2-hydroxybutanoate <=> (R)-3-Hydroxy-3-methyl-2-oxopentanoate (R05069, EC 1.1.1.86). Catalysed by ketol-acid reductoisomerase: ilvC.
(8) (R)-3-Hydroxy-3-methyl-2-oxopentanoate <=> (R)-2,3-Dihydroxy-3-methylpentanoate. (R)-2,3-Dihydroxy-3-methylpentanoate + NADP+ <=> (R)-3-Hydroxy-3-methyl-2-oxopentanoate + NADPH + H+ (R05068, EC 1.1.1.86). Catalysed by ketol-acid reductoisomerase: ilvC.
(9) (R)-2,3-Dihydroxy-3-methylpentanoate <=> (S)-3-Methyl-2-oxopentanoic acid. (R)-2,3-Dihydroxy-3-methylpentanoate <=> (S)-3-Methyl-2-oxopentanoic acid + H2O (R05070, EC 4.2.1.9). Catalysed by dihydroxy-acid dehydratase: ilvD.
(10) (S)-3-Methyl-2-oxopentanoic acid <=> L-Isoleucine. Reaction R02199.

[Reaction sequence 2 (genes listed for only part of it)]
(1) Acetyl-CoA + Oxaloacetate <=> Citrate. Citrate + CoA <=> Acetyl-CoA + H2O + Oxaloacetate (R00351, EC 2.3.3.5). Catalysed by 2-methylcitrate synthase: citZ (GNK04_16195).
(2) Citrate <=> cis-Aconitate. Reaction R01325.
(3) cis-Aconitate <=> Isocitrate. Reaction R01900.
(4) Isocitrate <=> Glyoxylate. Isocitrate <=> Succinate + Glyoxylate (R00479, EC 4.1.3.1). Catalysed by isocitrate/methylisocitrate lyase: aceA (GNK04_08525).
(5) Acetyl-CoA + Glyoxylate => (S)-Malate. Reaction R00472 or R00473 then R10612.
(6) (S)-Malate <=> Oxaloacetate. (S)-Malate + NAD+ <=> Oxaloacetate + NADH + H+ (R00342, EC 1.1.1.37). Catalysed by malate dehydrogenase: mdh (GNK04_16185).

[Reaction sequence 3 (genes listed for only part of it)]
(1) 3-Methyl-2-oxobutanoic acid + Acetyl-CoA <=> alpha-Isopropylmalate. Reaction R01213.
(2) alpha-Isopropylmalate <=> (2R,3S)-3-Isopropylmalate. alpha-Isopropylmalate <=> 2-Isopropylmaleate + H2O (R03968, EC 4.2.1.33). Catalysed by 3-isopropylmalate/(R)-2-methylmalate dehydratase large subunit: leuC (GNK04_18245); 3-isopropylmalate/(R)-2-methylmalate dehydratase small subunit: leuD (GNK04_18240). Then: (2R,3S)-3-Isopropylmalate <=> 2-Isopropylmaleate + H2O (R04001, EC 4.2.1.33). Catalysed by 3-isopropylmalate/(R)-2-methylmalate dehydratase large subunit: leuC; 3-isopropylmalate/(R)-2-methylmalate dehydratase small subunit: leuD.
(3) (2R,3S)-3-Isopropylmalate => 4-Methyl-2-oxopentanoate. (2R,3S)-3-Isopropylmalate + NAD+ <=> (2S)-2-Isopropyl-3-oxosuccinate + NADH + H+ (R04426, EC 1.1.1.85). Catalysed by 3-isopropylmalate dehydrogenase: leuB (GNK04_18250). Then: 4-Methyl-2-oxopentanoate + CO2 <=> (2S)-2-Isopropyl-3-oxosuccinate (R01652). Non-enzymatic.

[Reaction sequence 4 (genes listed for only part of it)]
(1) D-Glucose 1-phosphate <=> dTDP-glucose. dTTP + D-Glucose 1-phosphate <=> Diphosphate + dTDP-glucose (R02328, EC 2.7.7.24). Catalysed by glucose-1-phosphate thymidylyltransferase: GNK04_20980.
(2) dTDP-glucose <=> dTDP-4-oxo-6-deoxy-D-glucose. dTDP-glucose <=> dTDP-4-oxo-6-deoxy-D-glucose + H2O (R06513, EC 4.2.1.46). Catalysed by dTDP-glucose 4,6-dehydratase: rfbB (GNK04_20970).
(3) dTDP-4-oxo-6-deoxy-D-glucose <=> dTDP-4-dehydro-beta-L-rhamnose. Reaction R06514.
(4) dTDP-4-dehydro-beta-L-rhamnose <=> dTDP-L-rhamnose. dTDP-L-rhamnose + NADP+ <=> dTDP-4-dehydro-beta-L-rhamnose + NADPH + H+ (R02777, EC 1.1.1.133). Catalysed by dTDP-4-dehydrorhamnose reductase: rfbD (GNK04_20965).

[Reaction sequence 5]
(1) L-Serine <=> O-Acetyl-L-serine. L-Serine + Acetyl-CoA <=> O-Acetyl-L-serine + CoA (R00586, EC 2.3.1.30). Catalysed by serine O-acetyltransferase: cysE (GNK04_00615).
(2) O-Acetyl-L-serine + Hydrogen sulfide <=> L-Cysteine. O-Acetyl-L-serine + Hydrogen sulfide <=> L-Cysteine + Acetate (R00897, EC 2.5.1.47). Catalysed by cysteine synthase: cysK (GNK04_00435), cysK (GNK04_16655).

[Reaction sequence 6 (genes listed for only part of it)]
(1) L-Glutamate <=> L-Glutamyl-tRNA(Glu). Reaction R05578.
(2) L-Glutamyl-tRNA(Glu) <=> (S)-4-Amino-5-oxopentanoate. Reaction R04109.
(3) (S)-4-Amino-5-oxopentanoate <=> 5-Aminolevulinate. Reaction R02272.
(4) 5-Aminolevulinate <=> Porphobilinogen. 2 5-Aminolevulinate <=> Porphobilinogen + 2 H2O (R00036, EC 4.2.1.24). Catalysed by porphobilinogen synthase: hemB (GNK04_15765).
(5) Porphobilinogen <=> Hydroxymethylbilane. 4 Porphobilinogen + H2O <=> Hydroxymethylbilane + 4 Ammonia (R00084, EC 2.5.1.61). Catalysed by hydroxymethylbilane synthase: hemC (GNK04_15775).
(6) Hydroxymethylbilane <=> Uroporphyrinogen III. Reaction R03165.
(7) Uroporphyrinogen III <=> Coproporphyrinogen III. Uroporphyrinogen III <=> Coproporphyrinogen III + 4 CO2 (R03197, EC 4.1.1.37). Catalysed by uroporphyrinogen decarboxylase: hemE (GNK04_03190).
(8) Coproporphyrinogen III <=> Protoporphyrinogen IX. Reaction R03220 or R06895.
(9) Protoporphyrinogen IX <=> Protoporphyrin. Protoporphyrinogen IX + 3 Oxygen <=> Protoporphyrin + 3 Hydrogen peroxide (R03222, EC 1.3.3.4). Catalysed by protoporphyrinogen/coproporphyrinogen III oxidase: hemY (GNK04_03200).
(10) Protoporphyrin <=> Heme. Protoporphyrin + Fe2+ <=> Heme + 2 H+ (R00310, EC 4.98.1.1). Catalysed by protoporphyrin/coproporphyrin ferrochelatase: hemH (GNK04_03195), hemH (GNK04_04315).

[Reaction sequence 7 (genes listed for only part of it)]
(1) Ammonia <=> L-Glutamine. ATP + L-Glutamate + Ammonia <=> ADP + Orthophosphate + L-Glutamine (R00253, EC 6.3.1.2). Catalysed by glutamine synthetase: glnA (GNK04_05625), glnA (GNK04_10645).
(2) L-Glutamine <=> Carbamoyl phosphate. 2 ATP + L-Glutamine + HCO3- + H2O <=> 2 ADP + Orthophosphate + L-Glutamate + Carbamoyl phosphate (R00575, EC 6.3.5.5). Catalysed by carbamoyl-phosphate synthase large subunit: carB (GNK04_09995), carB (GNK04_11470).
(3) Carbamoyl phosphate <=> L-Citrulline. Carbamoyl phosphate + L-Ornithine <=> Orthophosphate + L-Citrulline (R01398, EC 2.1.3.3). Catalysed by ornithine carbamoyltransferase: argF (GNK04_11475).
(4) L-Citrulline <=> N-(L-Arginino)succinate. Reaction R01954.
(5) N-(L-Arginino)succinate <=> L-Arginine. N-(L-Arginino)succinate <=> Fumarate + L-Arginine (R01086, EC 4.3.2.1). Catalysed by argininosuccinate lyase: argH (GNK04_11485), argH (GNK04_17390).
(6) L-Arginine <=> CO2 + Ammonia. Reaction R13308.

[Reaction sequence 8]
(1) Dimethylallyl diphosphate + Isopentenyl diphosphate <=> Geranyl diphosphate. Dimethylallyl diphosphate + Isopentenyl diphosphate <=> Diphosphate + Geranyl diphosphate (R01658, EC 2.5.1.1). Catalysed by geranylgeranyl diphosphate synthase, type II: GNK04_14325.
(2) Geranyl diphosphate + Isopentenyl diphosphate <=> trans,trans-Farnesyl diphosphate. Geranyl diphosphate + Isopentenyl diphosphate <=> Diphosphate + trans,trans-Farnesyl diphosphate (R02003, EC 2.5.1.10). Catalysed by geranylgeranyl diphosphate synthase, type II: GNK04_14325.
(3) trans,trans-Farnesyl diphosphate + Isopentenyl diphosphate <=> Geranylgeranyl diphosphate. trans,trans-Farnesyl diphosphate + Isopentenyl diphosphate <=> Diphosphate + Geranylgeranyl diphosphate (R02061, EC 2.5.1.29). Catalysed by geranylgeranyl diphosphate synthase, type II: GNK04_14325.

[Reaction sequence 9 (genes listed for only part of it)]
(1) Chorismate <=> Prephenate (R01715, EC 5.4.99.5). Catalysed by chorismate mutase: aroH (GNK04_13260); 3-deoxy-7-phosphoheptulonate synthase / chorismate mutase: aroF (GNK04_16515).
(2) Prephenate <=> Phenylpyruvate. Prephenate <=> Phenylpyruvate + H2O + CO2 (R01373, EC 4.2.1.51). Catalysed by prephenate dehydratase: pheA (GNK04_15630).
(3) Phenylpyruvate <=> L-Phenylalanine. Reaction R00694.

[Further reactions]
15-cis-Phytoene <=> all-trans-Phytofluene. 15-cis-Phytoene + Acceptor <=> all-trans-Phytofluene + Reduced acceptor (R09692, EC 1.3.99.28, 1.3.99.29, 1.3.99.31). Catalysed by phytoene desaturase: crtI (GNK04_11300), crtI (GNK04_11305), crtI (GNK04_11370).
all-trans-Phytofluene <=> all-trans-zeta-Carotene. all-trans-Phytofluene + Acceptor <=> all-trans-zeta-Carotene + Reduced acceptor (R04787, EC 1.3.99.28, 1.3.99.29, 1.3.99.31). Catalysed by phytoene desaturase: crtI.
all-trans-zeta-Carotene <=> all-trans-Neurosporene. all-trans-zeta-Carotene + Reduced acceptor + Oxygen <=> all-trans-Neurosporene + 2 H2O + Acceptor (R04798, EC 1.3.99.26, 1.3.99.28, 1.3.99.31). Catalysed by phytoene desaturase: crtI.
all-trans-Neurosporene <=> Lycopene. all-trans-Neurosporene + Reduced acceptor + Oxygen <=> Lycopene + Acceptor + 2 H2O (R04800, EC 1.3.99.26, 1.3.99.31). Catalysed by phytoene desaturase: crtI.
Isochorismate <=> 2-Succinyl-5-enolpyruvyl-6-hydroxy-3-cyclohexene-1-carboxylate. Isochorismate + 2-Oxoglutarate <=> 2-Succinyl-5-enolpyruvyl-6-hydroxy-3-cyclohexene-1-carboxylate + CO2 (R08165, EC 2.2.1.9). Catalysed by 2-succinyl-5-enolpyruvyl-6-hydroxy-3-cyclohexene-1-carboxylate synthase: menD (GNK04_16880).
(1R,6R)-6-Hydroxy-2-succinylcyclohexa-2,4-diene-1-carboxylate <=> 2-Succinylbenzoate. 2-Succinylbenzoate + H2O <=> (1R,6R)-6-Hydroxy-2-succinylcyclohexa-2,4-diene-1-carboxylate (R04031, EC 4.2.1.113). Catalysed by o-succinylbenzoate synthase: menC (GNK04_12215), menC (GNK04_16860).
2-Succinylbenzoate <=> 2-Succinylbenzoyl-CoA. ATP + 2-Succinylbenzoate + CoA <=> AMP + Diphosphate + 2-Succinylbenzoyl-CoA (R04030, EC 6.2.1.26). Catalysed by o-succinylbenzoate---CoA ligase: menE (GNK04_16865).
2-Succinylbenzoyl-CoA <=> 1,4-Dihydroxy-2-naphthoyl-CoA. 2-Succinylbenzoyl-CoA <=> 1,4-Dihydroxy-2-naphthoyl-CoA + H2O (R07263, EC 4.1.3.36). Catalysed by naphthoate synthase: menB (GNK04_16870).
5-Phospho-alpha-D-ribose 1-diphosphate <=> 1-(5-Phospho-D-ribosyl)-ATP. 1-(5-Phospho-D-ribosyl)-ATP + Diphosphate <=> ATP + 5-Phospho-alpha-D-ribose 1-diphosphate (R01071, EC 2.4.2.17). Catalysed by ATP phosphoribosyltransferase: GNK04_19055.
N-(5'-Phospho-D-1'-ribulosylformimino)-5-amino-1-(5''-phospho-D-ribosyl)-4-imidazolecarboxamide <=> D-erythro-1-(Imidazol-4-yl)glycerol 3-phosphate. N-(5'-Phospho-D-1'-ribulosylformimino)-5-amino-1-(5''-phospho-D-ribosyl)-4-imidazolecarboxamide + L-Glutamine <=> D-erythro-1-(Imidazol-4-yl)glycerol 3-phosphate + 1-(5'-Phosphoribosyl)-5-amino-4-imidazolecarboxamide + L-Glutamate (R04558, EC 4.3.2.10). Catalysed by imidazole glycerol-phosphate synthase subunit HisF: hisF (GNK04_19030); imidazole glycerol-phosphate synthase subunit HisH: hisH (GNK04_19040).
L-Histidinol <=> L-Histidinal. L-Histidinol + NAD+ <=> L-Histidinal + NADH + H+ (R03012, EC 1.1.1.23). Catalysed by histidinol dehydrogenase: hisD (GNK04_19050).
L-Histidinal <=> L-Histidine. L-Histidinal + H2O + NAD+ <=> L-Histidine + NADH + H+ (R01163, EC 1.1.1.23). Catalysed by histidinol dehydrogenase: hisD.
Glycolate + Oxygen <=> Glyoxylate + Hydrogen peroxide (R00475, EC 1.1.3.15). Catalysed by glycolate dehydrogenase FAD-linked subunit: GNK04_12075.
Glyoxylate + L-Glutamate <=> 2-Oxoglutarate + Glycine. Glycine + 2-Oxoglutarate <=> Glyoxylate + L-Glutamate (R00372, EC 2.6.1.-). Catalysed by 2-aminoadipate transaminase: GNK04_17215.
Glycine <=> Ammonia. Glycine + Tetrahydrofolate + NAD+ <=> 5,10-Methylenetetrahydrofolate + Ammonia + CO2 + NADH + H+ (R01221, EC 1.4.1.27). Catalysed by glycine cleavage system T protein (aminomethyltransferase): gcvT (GNK04_14485); glycine cleavage system H protein: gcvH (GNK04_18330).
2,5-Diamino-6-(5-phospho-D-ribosylamino)pyrimidin-4(3H)-one <=> 5-Amino-6-(5'-phosphoribosylamino)uracil. 2,5-Diamino-6-(5-phospho-D-ribosylamino)pyrimidin-4(3H)-one + H2O <=> 5-Amino-6-(5'-phosphoribosylamino)uracil + Ammonia (R03459, EC 3.5.4.26). Catalysed by diaminohydroxyphosphoribosylaminopyrimidine deaminase / 5-amino-6-(5-phosphoribosylamino)uracil reductase: ribD (GNK04_13585).
5-Amino-6-(5'-phosphoribosylamino)uracil <=> 5-Amino-6-(5'-phospho-D-ribitylamino)uracil. 5-Amino-6-(5'-phospho-D-ribitylamino)uracil + NADP+ <=> 5-Amino-6-(5'-phosphoribosylamino)uracil + NADPH + H+ (R03458, EC 1.1.1.193). Catalysed by diaminohydroxyphosphoribosylaminopyrimidine deaminase / 5-amino-6-(5-phosphoribosylamino)uracil reductase: ribD.
6,7-Dimethyl-8-(D-ribityl)lumazine <=> Riboflavin. 2 6,7-Dimethyl-8-(D-ribityl)lumazine <=> Riboflavin + 5-Amino-6-(1-D-ribitylamino)uracil (R00066, EC 2.5.1.9). Catalysed by riboflavin synthase: ribE (GNK04_13580).
2-C-Methyl-D-erythritol 2,4-cyclodiphosphate <=> 1-Hydroxy-2-methyl-2-butenyl 4-diphosphate. 2-C-Methyl-D-erythritol 2,4-cyclodiphosphate + 2 Reduced ferredoxin <=> 1-Hydroxy-2-methyl-2-butenyl 4-diphosphate + H2O + 2 Oxidized ferredoxin (R08689, EC 1.17.7.1). Catalysed by (E)-4-hydroxy-3-methylbut-2-enyl-diphosphate synthase: ispG (GNK04_14890).
2-C-Methyl-D-erythritol 2,4-cyclodiphosphate <=> 1-Hydroxy-2-methyl-2-butenyl 4-diphosphate. 1-Hydroxy-2-methyl-2-butenyl 4-diphosphate + H2O + Oxidized flavodoxin <=> 2-C-Methyl-D-erythritol 2,4-cyclodiphosphate + Reduced flavodoxin (R10859, EC 1.17.7.3). Catalysed by (E)-4-hydroxy-3-methylbut-2-enyl-diphosphate synthase: ispG.
Uroporphyrinogen III <=> Precorrin 2. 2 S-Adenosyl-L-methionine + Uroporphyrinogen III <=> 2 S-Adenosyl-L-homocysteine + Precorrin 2 (R03194, EC 2.1.1.107). Catalysed by uroporphyrin-III C-methyltransferase: cobA (GNK04_07350), cobA (GNK04_14845).
Anthraniloyl-CoA <=> 2-Methylquinolin-4-ol. Anthraniloyl-CoA + 2 Malonyl-CoA <=> 2-Methylquinolin-4-ol + 3 CO2 + 3 CoA (R12049, EC 2.3.1.-). Catalysed by acyl carrier protein: acpP (GNK04_10170).
4-Phospho-L-aspartate <=> L-Aspartate 4-semialdehyde. L-Aspartate 4-semialdehyde + Orthophosphate + NADP+ <=> 4-Phospho-L-aspartate + NADPH + H+ (R02291, EC 1.2.1.11). Catalysed by aspartate-semialdehyde dehydrogenase: asd (GNK04_10430).
meso-2,6-Diaminoheptanedioate <=> L-Lysine. meso-2,6-Diaminoheptanedioate <=> L-Lysine + CO2 (R00451, EC 4.1.1.20). Catalysed by diaminopimelate decarboxylase: lysA (GNK04_13595).
Phosphoenolpyruvate + D-Erythrose 4-phosphate <=> 2-Dehydro-3-deoxy-D-arabino-heptonate 7-phosphate. Phosphoenolpyruvate + D-Erythrose 4-phosphate + H2O <=> 2-Dehydro-3-deoxy-D-arabino-heptonate 7-phosphate + Orthophosphate (R01826, EC 2.5.1.54). Catalysed by 3-deoxy-7-phosphoheptulonate synthase / chorismate mutase: aroF.
3-Dehydroquinate <=> 3-Dehydroshikimate. 3-Dehydroquinate <=> 3-Dehydroshikimate + H2O (R03084, EC 4.2.1.10). Catalysed by 3-dehydroquinate dehydratase II: aroQ (GNK04_14430).
Shikimate 3-phosphate <=> 5-O-(1-Carboxyvinyl)-3-phosphoshikimate. Phosphoenolpyruvate + Shikimate 3-phosphate <=> Orthophosphate + 5-O-(1-Carboxyvinyl)-3-phosphoshikimate (R03460, EC 2.5.1.19). Catalysed by 3-phosphoshikimate 1-carboxyvinyltransferase: aroA (GNK04_13215).
D-Glucose 1-phosphate <=> ADP-glucose. ATP + D-Glucose 1-phosphate <=> Diphosphate + ADP-glucose (R00948, EC 2.7.7.27). Catalysed by glucose-1-phosphate adenylyltransferase: GNK04_11055.
ADP-glucose <=> Amylose. ADP-glucose + Amylose <=> ADP + Amylose (R02421, EC 2.4.1.21). Catalysed by starch synthase: glgA (GNK04_11065).
3-Methyl-2-oxobutanoic acid <=> 2-Dehydropantoate. 5,10-Methylenetetrahydrofolate + 3-Methyl-2-oxobutanoic acid + H2O <=> Tetrahydrofolate + 2-Dehydropantoate (R01226, EC 2.1.2.11). Catalysed by 3-methyl-2-oxobutanoate hydroxymethyltransferase: panB (GNK04_13120).
L-Aspartate <=> beta-Alanine. L-Aspartate <=> beta-Alanine + CO2 (R00489, EC 4.1.1.11). Catalysed by aspartate 1-decarboxylase: panD (GNK04_13110).
L-Homoserine <=> O-Phospho-L-homoserine. ATP + L-Homoserine <=> ADP + O-Phospho-L-homoserine (R01771, EC 2.7.1.39). Catalysed by homoserine kinase: GNK04_09900.
L-Arogenate <=> L-Phenylalanine. L-Arogenate <=> L-Phenylalanine + H2O + CO2 (R00691, EC 4.2.1.51). Catalysed by prephenate dehydratase: pheA.
Malonyl-CoA <=> Dodecanoyl-[acyl-carrier protein]. Malonyl-CoA + Acetyl-CoA <=> Dodecanoyl-[acyl-carrier protein] (R11671). Catalysed by enoyl-[acyl-carrier protein] reductase I: fabI (GNK04_09225).
Oxaloacetate <=> Phosphoenolpyruvate. ATP + Oxaloacetate <=> ADP + Phosphoenolpyruvate + CO2 (R00341, EC 4.1.1.49). Catalysed by phosphoenolpyruvate carboxykinase (ATP): pckA (GNK04_16790).
Phosphoenolpyruvate + Glycerone <=> Pyruvate + Glycerone phosphate (R01012, EC 2.7.1.121). Catalysed by phosphoenolpyruvate---glycerone phosphotransferase subunit DhaK: dhaK (GNK04_04510).
Pyruvate <=> Phosphoenolpyruvate. ATP + Pyruvate <=> ADP + Phosphoenolpyruvate (R00200, EC 2.7.1.40). Catalysed by pyruvate kinase: pyk (GNK04_16230).
Pyruvate <=> Acetyl-CoA. Pyruvate + CoA + NAD+ <=> Acetyl-CoA + CO2 + NADH + H+ (R00209, EC 1.2.1.104). Catalysed by pyruvate dehydrogenase E1 component subunit alpha: pdhA (GNK04_03375), pdhA (GNK04_09485); pyruvate dehydrogenase E2 component (dihydrolipoyllysine-residue acetyltransferase): GNK04_03385, GNK04_04595.
Sinapyl alcohol <=> Syringyl lignin (R03919, EC 1.11.1.21). Catalysed by catalase-peroxidase: katG (GNK04_01885).
L-Tyrosine <=> 3-(4-Hydroxyphenyl)pyruvate. L-Tyrosine + H2O + Oxygen <=> 3-(4-Hydroxyphenyl)pyruvate + Ammonia + Hydrogen peroxide (R00729, EC 1.4.3.2). Catalysed by L-amino-acid oxidase: GNK04_05810.
Coniferyl alcohol <=> Guaiacyl lignin (R02596, EC 1.11.1.21). Catalysed by catalase-peroxidase: katG.
4-Coumaryl alcohol <=> p-Hydroxyphenyl lignin (R04007, EC 1.11.1.21). Catalysed by catalase-peroxidase: katG.
Dimethylallyl diphosphate <=> tRNA containing 6-isopentenyladenosine. Dimethylallyl diphosphate + tRNA adenine <=> Diphosphate + tRNA containing 6-isopentenyladenosine (R01122, EC 2.5.1.75). Catalysed by tRNA dimethylallyltransferase: miaA (GNK04_10605).
Menaquinone <=> Menaquinol. Menaquinone + H+ + NADH <=> Menaquinol + NAD+ (R02964, EC 1.6.5.2). Catalysed by NAD(P)H dehydrogenase (quinone): wrbA (GNK04_17800), wrbA (GNK04_22305).
Phylloquinol <=> Phylloquinone. Phylloquinone + NADH + H+ <=> Phylloquinol + NAD+ (R03816, EC 1.6.5.2). Catalysed by NAD(P)H dehydrogenase (quinone): wrbA.
2-Oxoglutarate <=> Succinyl-CoA. 2-Oxoglutarate + CoA + NAD+ <=> Succinyl-CoA + CO2 + NADH + H+ (R08549, EC 1.2.1.105). Catalysed by 2-oxoglutarate dehydrogenase E2 component (dihydrolipoamide succinyltransferase): odhB (GNK04_11710).
L-Glutamate <=> 2-Oxoglutarate. 2 L-Glutamate + NADP+ <=> L-Glutamine + 2-Oxoglutarate + NADPH + H+ (R00114, EC 1.4.1.13). Catalysed by glutamate synthase (NADPH) large chain: gltB (GNK04_11570); glutamate synthase (NADPH) small chain: GNK04_11655.
N-Acetyl-L-glutamate <=> N-Acetyl-L-glutamate 5-phosphate. ATP + N-Acetyl-L-glutamate <=> ADP + N-Acetyl-L-glutamate 5-phosphate (R02649, EC 2.7.2.8). Catalysed by acetylglutamate kinase: argB (GNK04_11455).
Uroporphyrinogen I <=> Coproporphyrinogen I. Uroporphyrinogen I <=> Coproporphyrinogen I + 4 CO2 (R04972, EC 4.1.1.37). Catalysed by uroporphyrinogen decarboxylase: hemE.
Coproporphyrinogen III <=> Coproporphyrin III. Coproporphyrinogen III + 3 Oxygen <=> Coproporphyrin III + 3 Hydrogen peroxide (R04178, EC 1.3.3.15). Catalysed by protoporphyrinogen/coproporphyrinogen III oxidase: hemY.
3-Phospho-D-glycerate <=> 3-Phospho-D-glyceroyl phosphate. ATP + 3-Phospho-D-glycerate <=> ADP + 3-Phospho-D-glyceroyl phosphate (R01512, EC 2.7.2.3). Catalysed by phosphoglycerate kinase: pgk (GNK04_18945).
L-Serine <=> Pyruvate. L-Serine <=> Pyruvate + Ammonia (R00220, EC 4.3.1.19). Catalysed by threonine dehydratase: ilvA (GNK04_11850), ilvA (GNK04_18235).
O-Phospho-L-serine <=> 3-Phosphonooxypyruvate. O-Phospho-L-serine + 2-Oxoglutarate <=> 3-Phosphonooxypyruvate + L-Glutamate (R04173, EC 2.6.1.52). Catalysed by phosphoserine aminotransferase: serC (GNK04_03115).
L-Cystathionine <=> L-Homocysteine. L-Cystathionine + H2O <=> L-Homocysteine + Ammonia + Pyruvate (R01286, EC 4.4.1.13). Catalysed by cysteine-S-conjugate beta-lyase: metC (GNK04_14820).
L-Homocysteine <=> L-Methionine. 5-Methyltetrahydrofolate + L-Homocysteine <=> Tetrahydrofolate + L-Methionine (R00946, EC 2.1.1.13). Catalysed by 5-methyltetrahydrofolate--homocysteine methyltransferase: metH (GNK04_14830).
2-(2'-Methylthio)ethylmalic acid <=> 3-(2'-Methylthio)ethylmalic acid (R08620, EC 4.2.1.170). Catalysed by 3-isopropylmalate/(R)-2-methylmalate dehydratase large subunit: leuC.
L-Homocysteine <=> L-Methionine. 5-Methyltetrahydropteroyltri-L-glutamate + L-Homocysteine <=> Tetrahydropteroyltri-L-glutamate + L-Methionine (R04405, EC 2.1.1.14). Catalysed by 5-methyltetrahydropteroyltriglutamate--homocysteine methyltransferase: metE (GNK04_07875).
L-Homocysteine <=> L-Methionine. S-Methyl-L-methionine + L-Homocysteine <=> 2 L-Methionine (R11063, EC 2.1.1.10). Catalysed by homocysteine S-methyltransferase: mmuM (GNK04_22430).
Ammonia <=> L-Glutamine. L-Glutamine + H2O <=> L-Glutamate + Ammonia (R00256, EC 3.5.1.2, 6.3.5.5). Catalysed by glutaminase: glsA (GNK04_09605); carbamoyl-phosphate synthase large subunit: carB; phosphoribosylformylglycinamidine synthase subunit PurQ / glutaminase: purQ (GNK04_01775).
ATP + Glycerol <=> ADP + sn-Glycerol 3-phosphate (R00847, EC 2.7.1.30). Catalysed by glycerol kinase: glpK (GNK04_19105).
D-Fructose 6-phosphate <=> D-Fructose 1,6-bisphosphate. ATP + D-Fructose 6-phosphate <=> ADP + D-Fructose 1,6-bisphosphate (R00756, EC 2.7.1.11). Catalysed by 6-phosphofructokinase 1: pfkA (GNK04_16235).
D-Glyceraldehyde 3-phosphate <=> 3-Phospho-D-glyceroyl phosphate. D-Glyceraldehyde 3-phosphate + Orthophosphate + NAD+ <=> 3-Phospho-D-glyceroyl phosphate + NADH + H+ (R01061, EC 1.2.1.12). Catalysed by glyceraldehyde 3-phosphate dehydrogenase (phosphorylating): gap (GNK04_18950).
D-Glyceraldehyde 3-phosphate + D-Fructose 6-phosphate <=> D-Erythrose 4-phosphate + D-Xylulose 5-phosphate. D-Fructose 6-phosphate + D-Glyceraldehyde 3-phosphate <=> D-Erythrose 4-phosphate + D-Xylulose 5-phosphate (R01067, EC 2.2.1.1). Catalysed by transketolase: tkt (GNK04_03265).
D-Glyceraldehyde 3-phosphate + Sedoheptulose 7-phosphate <=> D-Xylulose 5-phosphate + D-Ribose 5-phosphate. Sedoheptulose 7-phosphate + D-Glyceraldehyde 3-phosphate <=> D-Ribose 5-phosphate + D-Xylulose 5-phosphate (R01641, EC 2.2.1.1). Catalysed by transketolase: tkt.
D-Ribose 5-phosphate <=> 5-Phospho-alpha-D-ribose 1-diphosphate. ATP + D-Ribose 5-phosphate <=> AMP + 5-Phospho-alpha-D-ribose 1-diphosphate (R01049, EC 2.7.6.1). Catalysed by ribose-phosphate pyrophosphokinase: prs (GNK04_05675).
D-Ribose 5-phosphate <=> D-Ribulose 5-phosphate (R01056, EC 5.3.1.6). Catalysed by ribose 5-phosphate isomerase A: rpiA (GNK04_08405), rpiA (GNK04_17270); ribose 5-phosphate isomerase B: rpiB (GNK04_17470), rpiB (GNK04_21605).
D-Glyceraldehyde 3-phosphate + Sedoheptulose 7-phosphate <=> D-Erythrose 4-phosphate + D-Fructose 6-phosphate. Sedoheptulose 7-phosphate + D-Glyceraldehyde 3-phosphate <=> D-Erythrose 4-phosphate + D-Fructose 6-phosphate (R08575, EC 2.2.1.2). Catalysed by transaldolase: fsa (GNK04_21695).
D-Fructose 6-phosphate <=> D-Fructose 1,6-bisphosphate. D-Fructose 1,6-bisphosphate + H2O <=> D-Fructose 6-phosphate + Orthophosphate (R00762, EC 3.1.3.11). Catalysed by fructose-1,6-bisphosphatase II: glpX (GNK04_21685); fructose-1,6-bisphosphatase III: GNK04_12940.
D-Fructose 6-phosphate <=> D-Fructose 1,6-bisphosphate. ADP + D-Fructose 6-phosphate <=> AMP + D-Fructose 1,6-bisphosphate (R05805, EC 2.7.1.146). Catalysed by ADP-dependent phosphofructokinase/glucokinase: GNK04_20735.
L-2-Aminoadipate <=> 2-Oxoadipate. L-2-Aminoadipate + 2-Oxoglutarate <=> 2-Oxoadipate + L-Glutamate (R01939, EC 2.6.1.39). Catalysed by 2-aminoadipate transaminase: GNK04_17215.
2-Oxoadipate <=> Glutaryl-CoA. 2-Oxoadipate + CoA + NAD+ <=> Glutaryl-CoA + CO2 + NADH + H+ (R01933, EC 1.2.1.-). Catalysed by 2-oxoglutarate dehydrogenase E2 component (dihydrolipoamide succinyltransferase): odhB.
2,3,4,5-Tetrahydrodipicolinate <=> N-Acetyl-L-2-amino-6-oxopimelate. 2,3,4,5-Tetrahydrodipicolinate + Acetyl-CoA + H2O <=> N-Acetyl-L-2-amino-6-oxopimelate + CoA (R04364, EC 2.3.1.89). Catalysed by tetrahydrodipicolinate N-acetyltransferase: dapD (GNK04_09400).
L-Arginine <=> Urea + L-Ornithine. L-Arginine + H2O <=> L-Ornithine + Urea (R00551, EC 3.5.3.1). Catalysed by arginase: rocF (GNK04_01005).
Agmatine <=> Putrescine. Agmatine + H2O <=> Putrescine + Urea (R01157, EC 3.5.3.11). Catalysed by agmatinase: speB (GNK04_21795).
Isocitrate <=> Oxalosuccinate. Isocitrate + NADP+ <=> Oxalosuccinate + NADPH + H+ (R01899, EC 1.1.1.42). Catalysed by isocitrate dehydrogenase: GNK04_03710.
Oxalosuccinate <=> 2-Oxoglutarate. Oxalosuccinate <=> 2-Oxoglutarate + CO2 (R00268, EC 1.1.1.42). Catalysed by isocitrate dehydrogenase: GNK04_03710.
(S)-Malate <=> Fumarate. (S)-Malate <=> Fumarate + H2O (R01082, EC 4.2.1.2). Catalysed by fumarate hydratase, class II: fumC (GNK04_22190).
6-Phospho-D-gluconate <=> D-Ribulose 5-phosphate. 6-Phospho-D-gluconate + NADP+ <=> D-Ribulose 5-phosphate + CO2 + NADPH + H+ (R01528, EC 1.1.1.44). Catalysed by 6-phosphogluconate dehydrogenase: gndA (GNK04_08410), gnd (GNK04_22580).
6-Phospho-D-gluconate <=> D-Ribulose 5-phosphate. 6-Phospho-D-gluconate + NAD+ <=> D-Ribulose 5-phosphate + CO2 + NADH + H+ (R10221, EC 1.1.1.343). Catalysed by 6-phosphogluconate dehydrogenase: gndA, gnd.
D-Glucose 6-phosphate <=> D-Glucose. ATP + D-Glucose <=> ADP + D-Glucose 6-phosphate (R00299, EC 2.7.1.2). Catalysed by glucokinase: GNK04_19500.
D-Gluconic acid <=> 6-Phospho-D-gluconate. ATP + D-Gluconic acid <=> ADP + 6-Phospho-D-gluconate (R01737, EC 2.7.1.12). Catalysed by gluconokinase: gntK (GNK04_22575).
Starch <=> D-Glucose 1-phosphate. Starch + Orthophosphate <=> Amylose + D-Glucose 1-phosphate (R02111, EC 2.4.1.1). Catalysed by pullulanase: pulA (GNK04_16635).
Starch <=> Maltose + Dextrin. Starch <=> Dextrin + Maltose (R02112, EC 3.2.1.1). Catalysed by alpha-amylase: amyS (GNK04_21275).
Maltodextrin <=> Maltose. Maltodextrin + H2O <=> Maltose (R11262, EC 3.2.1.1). Catalysed by alpha-amylase: amyS.
Succinate <=> Succinyl-CoA. ATP + Succinate + CoA <=> ADP + Orthophosphate + Succinyl-CoA (R00405, EC 6.2.1.5). Catalysed by succinyl-CoA synthetase alpha subunit: sucD (GNK04_10260); succinyl-CoA synthetase beta subunit: sucC (GNK04_10255).
Succinate <=> Fumarate. Quinone + Succinate <=> Hydroquinone + Fumarate (R02164, EC 1.3.5.1). Catalysed by succinate dehydrogenase flavoprotein subunit: sdhA (GNK04_15905); succinate dehydrogenase iron-sulfur subunit: sdhB (GNK04_15900).
L-Threonine <=> Glycine. L-Threonine <=> Glycine + Acetaldehyde (R00751, EC 4.1.2.48). Catalysed by threonine aldolase: ltaE (GNK04_17375).
L-Threonine <=> 2-Oxobutanoate. L-Threonine <=> 2-Oxobutanoate + Ammonia (R00996, EC 4.3.1.19). Catalysed by threonine dehydratase: ilvA.
Fe-coproporphyrin III <=> Coproporphyrin III. Fe-coproporphyrin III + 2 H+ <=> Coproporphyrin III + Fe2+ (R11329, EC 4.99.1.9). Catalysed by protoporphyrin/coproporphyrin ferrochelatase: hemH.
Aminofructose 6-phosphate <=> Iminoerythrose 4-phosphate. Aminofructose 6-phosphate + D-Ribose 5-phosphate <=> Iminoerythrose 4-phosphate + Sedoheptulose 7-phosphate (R06590, EC 2.2.1.1). Catalysed by transketolase: tkt.
IMP <=> 1-(5'-Phosphoribosyl)-5-formamido-4-imidazolecarboxamide. IMP + H2O <=> 1-(5'-Phosphoribosyl)-5-formamido-4-imidazolecarboxamide (R01127, EC 3.5.4.10). Catalysed by phosphoribosylaminoimidazolecarboxamide formyltransferase / IMP cyclohydrolase: purH (GNK04_01800).
Xanthosine 5'-phosphate <=> Xanthine. Xanthosine 5'-phosphate + Diphosphate <=> Xanthine + 5-Phospho-alpha-D-ribose 1-diphosphate (R02142, EC 2.4.2.8). Catalysed by hypoxanthine phosphoribosyltransferase: hpt (GNK04_00415).
Xanthosine <=> Xanthine. Xanthosine + Orthophosphate <=> Xanthine + alpha-D-Ribose 1-phosphate (R02297, EC 2.4.2.1). Catalysed by purine-nucleoside phosphorylase: deoD (GNK04_08440).
Sulfate <=> Adenylyl sulfate. ATP + Sulfate <=> Diphosphate + Adenylyl sulfate (R00529, EC 2.7.7.4). Catalysed by sulfate adenylyltransferase: sat (GNK04_14855), sat (GNK04_21180).
L-Asparagine <=> L-Aspartate. ATP + L-Aspartate + L-Glutamine + H2O <=> AMP + Diphosphate + L-Asparagine + L-Glutamate (R00578, EC 6.3.5.4). Catalysed by asparagine synthase (glutamine-hydrolysing): asnB (GNK04_07955), asnB (GNK04_08810), asnB (GNK04_20050).
N-Acetylornithine <=> L-Ornithine. N-Acetylornithine + H2O <=> Acetate + L-Ornithine (R00669, EC 3.5.1.16). Catalysed by acetylornithine deacetylase: GNK04_10960.
(S)-Lactate <=> Pyruvate. (S)-Lactate + NAD+ <=> Pyruvate + NADH + H+ (R00703, EC 1.1.1.27). Catalysed by L-lactate dehydrogenase: GNK04_18215.
beta-D-Glucose <=> beta-D-Glucose 6-phosphate. ATP + beta-D-Glucose <=> ADP + beta-D-Glucose 6-phosphate (R01600, EC 2.7.1.2). Catalysed by glucokinase: GNK04_19500.
beta-D-Glucose <=> beta-D-Glucose 6-phosphate. beta-D-Glucose + ADP <=> beta-D-Glucose 6-phosphate + AMP (R09086, EC 2.7.1.147). Catalysed by ADP-dependent phosphofructokinase/glucokinase: GNK04_20735.
alpha-D-Glucose <=> alpha-D-Glucose 6-phosphate. ATP + alpha-D-Glucose <=> ADP + alpha-D-Glucose 6-phosphate (R01786, EC 2.7.1.2). Catalysed by glucokinase: GNK04_19500.
N-Acetylornithine <=> N-Acetyl-L-glutamate 5-semialdehyde. N-Acetylornithine + 2-Oxoglutarate <=> N-Acetyl-L-glutamate 5-semialdehyde + L-Glutamate (R02283, EC 2.6.1.11). Catalysed by acetylornithine/N-succinyldiaminopimelate aminotransferase: GNK04_11460.
5'-Phosphoribosylglycinamide <=> 5'-Phosphoribosyl-N-formylglycinamide. 10-Formyltetrahydrofolate + 5'-Phosphoribosylglycinamide <=> Tetrahydrofolate + 5'-Phosphoribosyl-N-formylglycinamide (R04325, EC 2.1.2.2). Catalysed by phosphoribosylglycinamide formyltransferase 1: purN (GNK04_01795).
5'-Phosphoribosyl-N-formylglycinamide <=> 2-(Formamido)-N1-(5'-phosphoribosyl)acetamidine. ATP + 5'-Phosphoribosyl-N-formylglycinamide + L-Glutamine + H2O <=> ADP + Orthophosphate + 2-(Formamido)-N1-(5'-phosphoribosyl)acetamidine + L-Glutamate (R04463, EC 6.3.5.3). Catalysed by phosphoribosylformylglycinamidine synthase subunit PurS: purS (GNK04_01770); phosphoribosylformylglycinamidine synthase subunit PurQ / glutaminase: purQ; phosphoribosylformylglycinamidine synthase subunit PurL: purL (GNK04_01780).
Aminoimidazole ribotide <=> 5-Carboxyamino-1-(5-phospho-D-ribosyl)imidazole. ATP + Aminoimidazole ribotide + HCO3- <=> ADP + Orthophosphate + 5-Carboxyamino-1-(5-phospho-D-ribosyl)imidazole (R07404, EC 6.3.4.18). Catalysed by 5-(carboxyamino)imidazole ribonucleotide synthase: purK (GNK04_01755).
1-(5'-Phosphoribosyl)-5-amino-4-(N-succinocarboxamide)-imidazole <=> 1-(5'-Phosphoribosyl)-5-amino-4-imidazolecarboxamide. 1-(5'-Phosphoribosyl)-5-amino-4-(N-succinocarboxamide)-imidazole <=> Fumarate + 1-(5'-Phosphoribosyl)-5-amino-4-imidazolecarboxamide (R04559, EC 4.3.2.2). Catalysed by adenylosuccinate lyase: purB (GNK04_01760).
1-(5'-Phosphoribosyl)-5-amino-4-imidazolecarboxamide <=> 1-(5'-Phosphoribosyl)-5-formamido-4-imidazolecarboxamide. 10-Formyltetrahydrofolate + 1-(5'-Phosphoribosyl)-5-amino-4-imidazolecarboxamide <=> Tetrahydrofolate + 1-(5'-Phosphoribosyl)-5-formamido-4-imidazolecarboxamide (R04560, EC 2.1.2.3). Catalysed by phosphoribosylaminoimidazolecarboxamide formyltransferase / IMP cyclohydrolase: purH.
alpha-D-Glucose <=> alpha-D-Glucose 6-phosphate. alpha-D-Glucose + ADP <=> alpha-D-Glucose 6-phosphate + AMP (R09085, EC 2.7.1.147). Catalysed by ADP-dependent phosphofructokinase/glucokinase: GNK04_20735.
UDP-glucose <=> D-Glucose 1-phosphate. UTP + D-Glucose 1-phosphate <=> Diphosphate + UDP-glucose (R00289, EC 2.7.7.9). Catalysed by UTP--glucose-1-phosphate uridylyltransferase: galU (GNK04_19710), galU (GNK04_20615).
(S)-3-Methyl-2-oxopentanoic acid + Enzyme N6-(lipoyl)lysine <=> [Dihydrolipoyllysine-residue (2-methylpropanoyl)transferase] S-(2-methylbutanoyl)dihydrolipoyllysine + CO2 (R04225, EC 1.2.4.4). Catalysed by 2-oxoisovalerate dehydrogenase E1 component subunit alpha: GNK04_14255.
Sinigrin-6-phosphate + H2O <=> Allyl isothiocyanate + Sulfate + D-Glucose 6-phosphate (R13792, EC 3.2.1.86). Catalysed by 6-phospho-beta-glucosidase: ascB (GNK04_06815).

[Other genes on the map]
plsX (GNK04_10155): phosphate acyltransferase [K03621; EC 2.3.1.274]

Name of this pathway: Biosynthesis of secondary metabolites - Bacillus sp. N1-1
KEGG pathway bacn01110
Class: Pathway map

[Modules complete in this genome]
Valine/isoleucine biosynthesis, pyruvate => valine / 2-oxobutanoate => isoleucine (M00019)
Cysteine biosynthesis, serine => cysteine (M00021)
Shikimate pathway, phosphoenolpyruvate + erythrose-4P => chorismate (M00022)
Histidine biosynthesis, PRPP => histidine (M00026)
Glyoxylate cycle (M00012)
Menaquinone biosynthesis, chorismate (+ polyprenyl-PP) => menaquinol (M00116)
C5 isoprenoid biosynthesis, non-mevalonate pathway (M00096)
Leucine biosynthesis, 2-oxoisovalerate => 2-oxoisocaproate (M00432)
dTDP-L-Rha biosynthesis, Glc-1P => dTDP-L-Rha (M00793)
